Pentose phosphate pathway in Escherichia coli 541 15
Subsystem of AGORA2 Escherichia coli 541 15, a genome-scale metabolic model of Escherichia coli 541 15, version 2.01. It holds 31 reactions and 43 genes.

1. 5-dehydro-D-gluconate reductase, EC 1.1.1.69
   5-Dehydro-D-gluconate + H+ + NADPH <-> D-gluconate + NADP+  (cytosol)

2. Gluconate dehydratase, EC 4.2.1.39
   D-gluconate -> 2-Dehydro-3-deoxy-D-gluconate + H2O  (cytosol)
   Genes: WP_001273770.1

3. gluconokinase, EC 2.7.1.12
   ATP + D-gluconate -> 6-Phospho-D-gluconate + ADP + H+  (cytosol)
   Genes: (WP_000108330.1 or EC54115_RS23260) or (EC54115_RS23260 or WP_000108330.1)

4. 6-phosphogluconate dehydratase, EC 4.2.1.12
   6-Phospho-D-gluconate -> 2-Dehydro-3-deoxy-D-gluconate 6-phosphate + H2O  (cytosol)
   Genes: 752785.3.2191_2.peg

5. 2-dehydro-3-deoxy-phosphogluconate aldolase, EC 4.1.2.14
   2-Dehydro-3-deoxy-D-gluconate 6-phosphate -> Glyceraldehyde 3-phosphate + Pyruvate  (cytosol)

6. 2-Deoxy-D-ribose-5-phosphate acetaldehyde-lyase, EC 4.1.2.4
   2-deoxy-D-ribose 5-phosphate(2-) <-> Acetaldehyde + Glyceraldehyde 3-phosphate  (cytosol)
   Genes: EC54115_RS20690

7. Transaldolase, EC 2.2.1.2
   Glyceraldehyde 3-phosphate + Sedoheptulose 7-phosphate <-> D-Erythrose 4-phosphate + D-Fructose 6-phosphate  (cytosol)
   Genes: 752785.3.1484_41.peg or 752785.3.1586_41.peg or 752785.3.2019_41.peg or 752785.3.688_41.peg

8. Sedoheptulose 1,7-bisphosphate D-glyceraldehyde-3-phosphate-lyase, EC 4.1.2.13
   Sedoheptulose 1,7-bisphosphate <-> Dihydroxyacetone phosphate + D-Erythrose 4-phosphate  (cytosol)
   Genes: EC54115_RS11115 or EC54115_RS19505 or WP_000440775.1

9. Transketolase, EC 2.2.1.1
   D-Erythrose 4-phosphate + D-xylulose 5-phosphate(2-) <-> D-Fructose 6-phosphate + Glyceraldehyde 3-phosphate  (cytosol)
   Genes: 752785.3.1585_42.peg or 752785.3.2632_42.peg

10. D-xylulose-5-phosphate:thiamin diphosphate glycolaldehydetransferase
   H+ + Thiamine diphosphate + D-xylulose 5-phosphate(2-) <-> alpha,beta-Dihydroxyethyl-ThDP + Glyceraldehyde 3-phosphate  (cytosol)
   Genes: WP_000006839.1

11. Transketolase, EC 2.2.1.1
   alpha-D-Ribose 5-phosphate + D-xylulose 5-phosphate(2-) <-> Glyceraldehyde 3-phosphate + Sedoheptulose 7-phosphate  (cytosol)
   Genes: 752785.3.1585_42.peg or 752785.3.2632_42.peg

12. ATPSedoheptulose 7-phosphate 1-phosphotransferase, EC 2.7.1.11
   ATP + Sedoheptulose 7-phosphate -> ADP + H+ + Sedoheptulose 1,7-bisphosphate  (cytosol)
   Genes: EC54115_RS01925

13. Phosphogluconate Dehydrogenase, EC 1.1.1.351, 1.1.1.44
   6-Phospho-D-gluconate + NADP+ -> CO2 + NADPH + D-ribulose 5-phosphate(2-)  (cytosol)
   Genes: 752785.3.1032_18.peg

14. Ribulose 5-Phosphate 3-Epimerase, EC 5.1.3.1
   D-ribulose 5-phosphate(2-) <-> D-xylulose 5-phosphate(2-)  (cytosol)
   Genes: WP_000816281.1 or EC54115_RS23505

15. Ribose-5-Phosphate Isomerase, EC 5.3.1.6
   alpha-D-Ribose 5-phosphate <-> D-ribulose 5-phosphate(2-)  (cytosol)
   Genes: 752785.3.4429_40.peg

16. Deoxyribokinase, EC 2.7.1.15
   ATP + 2-deoxy-D-ribose -> 2-deoxy-D-ribose 5-phosphate(2-) + ADP + H+  (cytosol)
   Genes: WP_024174564.1 or WP_000196715.1 or EC54115_RS00575

17. 2-Deoxy-D-Ribose 1-Phosphate 1, 5-Phosphomutase Ec:5.4.2.7
   2-Deoxy-D-ribose 1-phosphate <-> 2-deoxy-D-ribose 5-phosphate(2-)  (cytosol)
   Genes: (WP_000816471.1 or WP_000090573.1 or EC54115_RS20700) or EC54115_RS21845

18. beta-D-Glucose-6-phosphateNADP+ 1-oxoreductase, EC 1.1.1.49
   beta-D-glucose 6-phosphate + NADP+ <-> 6-phospho-D-glucono-1,5-lactone + H+ + NADPH  (cytosol)
   Genes: 752785.3.2190_46.peg

19. 6-Phosphogluconolactonase, EC 3.1.1.31
   6-phospho-D-glucono-1,5-lactone + H2O -> 6-Phospho-D-gluconate + H+  (cytosol)
   Genes: 752785.3.3073_32.peg

20. glucose 6-phosphate dehydrogenase
   D-Glucose 6-phosphate + NADP+ -> 6-phospho-D-glucono-1,5-lactone + H+ + NADPH  (cytosol)
   Genes: 752785.3.2190_46.peg

21. Glucose dehydrogenase (ubiquinone-8 as acceptor), periplasmatic
   D-glucose [periplasm] + H2O [periplasm] + Ubiquinone-8 [cytosol] -> D-gluconate [periplasm] + H+ [periplasm] + Ubiquinol-8 [cytosol]

22. beta-D-Glucose:quinone 1-oxoreductase (menaquinone)
   beta D-glucose + Menaquinone 8 <-> Gluconolactone + Menaquinol 8  (cytosol)
   Genes: 752785.3.574_17.peg

23. beta-D-Glucose:quinone 1-oxoreductase (ubiquinone), irreversible
   beta D-glucose + Ubiquinone-8 -> Gluconolactone + Ubiquinol-8  (cytosol)
   Genes: 752785.3.574_17.peg

24. ATP:Sedoheptulose 1-Phosphotransferase, EC 2.7.1.3
   Sedoheptulose + ATP <-> Sedoheptulose 1-phosphate + ADP + H+  (cytosol)
   Genes: EC54115_RS14765

25. L-idonate 5-dehydrogenase, EC 1.1.1.264
   5-Dehydro-D-gluconate + H+ + NADH <-> L-Idonate + NAD+  (cytosol)

26. Phosphopentomutase, EC 5.4.2.-, 5.4.2.2, 5.4.2.7
   alpha-D-Ribose 1-phosphate <-> alpha-D-Ribose 5-phosphate  (cytosol)
   Genes: (EC54115_RS20700 or WP_000090573.1 or WP_000816471.1) or (WP_000775790.1 or EC54115_RS07615) or EC54115_RS21845

27. Phosphoribosylpyrophosphate Synthetase, EC 2.7.6.1
   ATP + alpha-D-Ribose 5-phosphate <-> AMP + H+ + 5-Phospho-alpha-D-ribose 1-diphosphate  (cytosol)
   Genes: WP_001298109.1 or EC54115_RS05125

28. Ribokinase, EC 2.7.1.15
   ATP + D-ribose -> ADP + H+ + alpha-D-Ribose 5-phosphate  (cytosol)
   Genes: WP_000196715.1 or WP_024174564.1 or EC54115_RS00575

29. D-Ribulokinase, EC 2.7.1.47
   ATP + D-ribulose -> ADP + H+ + D-ribulose 5-phosphate(2-)  (cytosol)
   Genes: (WP_000951788.1 or EC54115_RS21080 or WP_000156561.1) or EC54115_RS19495 or (WP_001195564.1 or EC54115_RS19540)

30. L-ribulokinase (L-ribulose), EC 2.7.1.16
   ATP + L-Ribulose -> ADP + H+ + L-Ribulose 5-phosphate  (cytosol)
   Genes: EC54115_RS21080 or WP_000951788.1 or WP_000156561.1

31. Xylulokinase, EC 2.7.1.17
   ATP + D-xylulose -> ADP + H+ + D-xylulose 5-phosphate(2-)  (cytosol)
   Genes: EC54115_RS08470 or EC54115_RS19470

Genes: WP_024174564.1, WP_000196715.1, EC54115_RS00575, EC54115_RS20690, 752785.3.2191_2.peg, EC54115_RS11115, EC54115_RS19505, WP_000440775.1, 752785.3.2190_46.peg, WP_001273770.1, 752785.3.1032_18.peg, WP_000108330.1, EC54115_RS23260, 752785.3.574_17.peg, EC54115_RS14765, EC54115_RS01925, 752785.3.3073_32.peg, EC54115_RS20700, WP_000090573.1, WP_000816471.1, WP_000775790.1, EC54115_RS07615, EC54115_RS21845, WP_001298109.1, EC54115_RS05125, WP_000951788.1, EC54115_RS21080, WP_000156561.1, EC54115_RS19495, WP_001195564.1, EC54115_RS19540, WP_000816281.1, EC54115_RS23505, 752785.3.4429_40.peg, 752785.3.1484_41.peg, 752785.3.1586_41.peg, 752785.3.2019_41.peg, 752785.3.688_41.peg, WP_000006839.1, 752785.3.1585_42.peg, 752785.3.2632_42.peg, EC54115_RS08470, EC54115_RS19470